# Cardiolipin Biosynthesis CL(i-14:0/i-16:0/i-14:0/a-17:0) (SMP0063102, PW064061)

Organism: Homo sapiens
Category: Disease

## Description
Cardiolipin (CL) is an important component of the inner mitochondrial membrane where it constitutes about 20% of the total lipid composition. It is essential for the optimal function of numerous enzymes that are involved in mitochondrial energy metabolism. (Wikipedia) Cardiolipin biosynthesis occurs mainly in the mitochondria, but there also exists an alternative synthesis route for CDP-diacylglycerol that takes place in the endoplasmic reticulum. This second route may supplement this pathway. All membrane-localized enzymes are coloured dark green in the image. First, dihydroxyacetone phosphate (or glycerone phosphate) from glycolysis is used by the cytosolic enzyme glycerol-3-phosphate dehydrogenase [NAD(+)] to synthesize sn-glycerol 3-phosphate. Second, the mitochondrial outer membrane enzyme glycerol-3-phosphate acyltransferase esterifies an acyl-group to the sn-1 position of sn-glycerol 3-phosphate to form 1-acyl-sn-glycerol 3-phosphate (lysophosphatidic acid or LPA). Third, the enzyme 1-acyl-sn-glycerol-3-phosphate acyltransferase converts LPA into phosphatidic acid (PA or 1,2-diacyl-sn-glycerol 3-phosphate) by esterifying an acyl-group to the sn-2 position of the glycerol backbone. PA is then transferred to the inner mitochondrial membrane to continue cardiolipin synthesis. Fourth, magnesium-dependent phosphatidate cytidylyltransferase catalyzes the conversion of PA into CDP-diacylglycerol. Fifth, CDP-diacylglycerol--glycerol-3-phosphate 3-phosphatidyltransferase synthesizes phosphatidylglycerophosphate (PGP). Sixth, phosphatidylglycerophosphatase and protein-tyrosine phosphatase dephosphorylates PGP to form phosphatidylglycerol (PG). Last, cardiolipin synthase catalyzes the synthesis of cardiolipin by transferring a phosphatidyl group from a second CDP-diacylglycerol to PG. It requires a divalent metal cation cofactor. Newly synthesized cardiolipins undergo remodeling, a process carried out by the enzyme tafazzin. A mutated tafazzin gene disrupts this post-synthetic remodeling and causes Barth syndrome (BTHS), an X-linked human disease (PMID: 16973164). BTHS patients seem to lack acyl specificity and consequently, many potential cardiolipin species can exist (PMID: 16226238).

## Proteins
Phosphatidate cytidylyltransferase 2 (CDS2, O95674); Cardiolipin synthase (CRLS1, Q9UJA2); CDP-diacylglycerol--glycerol-3-phosphate 3-phosphatidyltransferase, mitochondrial (PGS1, Q32NB8); Glycerol-3-phosphate acyltransferase 1, mitochondrial (GPAM, Q9HCL2); Glycerol-3-phosphate dehydrogenase [NAD(+)], cytoplasmic (GPD1, P21695); Phosphatidylglycerophosphatase and protein-tyrosine phosphatase 1 (PTPMT1, Q8WUK0); 1-acyl-sn-glycerol-3-phosphate acyltransferase epsilon (AGPAT5, Q9NUQ2)

## Metabolites
CDP-DG(i-14:0/a-17:0); CDP-DG(i-14:0/i-16:0); CL(i-14:0/i-16:0/i-14:0/a-17:0); Coenzyme A; Cytidine monophosphate; Cytidine triphosphate; Dihydroxyacetone phosphate; Glycerol 3-phosphate; Hydrogen Ion; Isohexadecanoyl-CoA; Isotetradecanoyl-CoA; LPA(i-14:0/0:0); NAD; NADH; PA(i-14:0/i-16:0); PG(i-14:0/i-16:0); PGP(i-14:0/i-16:0); Phosphate; Pyrophosphate; Water

## Reactions and transport
1. NADH + Dihydroxyacetone phosphate + Hydrogen Ion => NAD + Glycerol 3-phosphate; catalysed by Glycerol-3-phosphate dehydrogenase [NAD(+)], cytoplasmic (GPD1)
2. Isotetradecanoyl-CoA + Glycerol 3-phosphate => Coenzyme A + LPA(i-14:0/0:0); catalysed by Glycerol-3-phosphate acyltransferase 1, mitochondrial (GPAM)
3. LPA(i-14:0/0:0) + Isohexadecanoyl-CoA => Coenzyme A + PA(i-14:0/i-16:0); catalysed by 1-acyl-sn-glycerol-3-phosphate acyltransferase epsilon (AGPAT5)
4. Cytidine triphosphate + PA(i-14:0/i-16:0) => CDP-DG(i-14:0/i-16:0) + Pyrophosphate; catalysed by Phosphatidate cytidylyltransferase 2 (CDS2); EC 2.7.7.41
5. CDP-DG(i-14:0/i-16:0) + Glycerol 3-phosphate => Cytidine monophosphate + PGP(i-14:0/i-16:0); catalysed by CDP-diacylglycerol--glycerol-3-phosphate 3-phosphatidyltransferase, mitochondrial (PGS1); EC 2.7.8.5
6. Water + PGP(i-14:0/i-16:0) => PG(i-14:0/i-16:0) + Phosphate; catalysed by Phosphatidylglycerophosphatase and protein-tyrosine phosphatase 1 (PTPMT1)
7. PG(i-14:0/i-16:0) + CDP-DG(i-14:0/a-17:0) => Cytidine monophosphate + CL(i-14:0/i-16:0/i-14:0/a-17:0); catalysed by Cardiolipin synthase (CRLS1)

## Linked pathways
Glycolysis via Dihydroxyacetone phosphate

## References
PMID 16678169, PMID 21173190, PMID 22409430, PMID 18238778, PMID 16460752, PMID 24549054, PMID 7772607, PMID 14702039, PMID 17974005